SRR9205876.asm1 (Gibbons-Lab/2021_microbiome_course_data): Transport, Outer Membrane
Organism: an organism or community that the file does not name
23 reactions and 7 genes.
The model file names no subsystems; reactions are grouped by the subsystem or pathway that their identifiers have in BiGG, VMH, KEGG or MetaCyc, so a group may be only a fragment of its pathway.

1. 1,4-alpha-D-glucan transport via diffusion (extracellular to periplasm) irreversible (14GLUCANtexi), EC 2.4.1.161
   1,4-alpha-D-glucan [extracellular space] => 1,4-alpha-D-glucan [periplasm]

2. Ampicilin transport  extracellular (APCtex)
   Ampicillin [extracellular space] <=> Ampicillin [periplasm]

3. L Carnosine transport via diffusion  extracellular to periplasm (CARNtex)
   L-Carnosine [extracellular space] <=> L-Carnosine [periplasm]

4. Chloramphenicol transport via TolC system (CMtpp)
   Chloramphenicol [periplasm] + H+ [periplasm] => Chloramphenicol [extracellular space] + H+ [cytosol]
   Genes: k141_47_492 or (k141_37_47 and k141_47_71) or (k141_37_45 and k141_47_71 and k141_53_119)

5. Deoxyadenosine transport via diffusion (extracellular to periplasm) (DADNtex)
   Deoxyadenosine [extracellular space] <=> Deoxyadenosine [periplasm]

6. Deoxycytidine transport via diffusion (extracellular to periplasm) (DCYTtex)
   Deoxycytidine [extracellular space] <=> Deoxycytidine [periplasm]

7. Doxorubicin transport via TolC system (DOXRBCNtpp)
   Doxorubicin [periplasm] + H+ [periplasm] => Doxorubicin [extracellular space] + H+ [cytosol]
   Genes: k141_37_47 and k141_47_71

8. Deoxyuridine transport via diffusion (extracellular to periplasm) (DURItex)
   Deoxyuridine [extracellular space] <=> Deoxyuridine [periplasm]

9. Ferric-dicitrate transport via ton system (extracellular) (FE3DCITtonex)
   Fe(III)dicitrate [extracellular space] + H+ [periplasm] => Fe(III)dicitrate [periplasm] + H+ [cytosol]
   Genes: k141_34_108

10. Fe-enterobactin transport via ton system (extracellular) (FEENTERtonex)
   Fe-enterobactin [extracellular space] + H+ [periplasm] => Fe-enterobactin [periplasm] + H+ [cytosol]
   Genes: k141_34_108

11. Fusidic acid transport via TolC system (FUSAtpp)
   Fusidic acid [periplasm] + H+ [periplasm] => Fusidic acid [extracellular space] + H+ [cytosol]
   Genes: k141_37_47 and k141_47_71

12. Inosine transport via diffusion (extracellular to periplasm) (INStex)
   Inosine [extracellular space] <=> Inosine [periplasm]

13. M xylene  outer membrane porin transport (M_Xylt1)
   M-Xylene [extracellular space] <=> M-Xylene [periplasm]

14. Heme ton dependend transport system  extracellular to periplasm (PHEMEtonex)
   H+ [periplasm] + Protoheme [extracellular space] => H+ [cytosol] + Protoheme [periplasm]
   Genes: k141_47_399

15. Pentanoate transport via diffusion (extracellular to periplasm) (PTAtex)
   Pentanoate [extracellular space] <=> Pentanoate [periplasm]

16. P xylene  outer membrane porin transport (P_Xylt1)
   P-methyltoluene [extracellular space] <=> P-methyltoluene [periplasm]

17. R 3 Hydroxy acid transport diffusion C50  extracellular to periplasm (RHA50tex)
   3 Hydroxypentanoic acid [periplasm] <=> 3 Hydroxypentanoic acid [extracellular space]

18. Salmochelin S4 Fe III transport via ton system extracellular (SALCHS4FEtonex)
   H+ [periplasm] + Salmochelin-S4-Fe-III [extracellular space] => H+ [cytosol] + Salmochelin-S4-Fe-III [periplasm]
   Genes: k141_47_399

19. Trinitrotoluene transport via diffusion  extracellular to periplasm  irreversible (TNTtex)
   2 4 6 Trinitrotoluene [extracellular space] => 2 4 6 Trinitrotoluene [periplasm]

20. Toluene  outer membrane porin transport (TOLtex)
   Toluene [extracellular space] <=> Toluene [periplasm]

21. Tetracycline transport via TolC system (TTRCYCtpp)
   H+ [periplasm] + Tetracycline [periplasm] => H+ [cytosol] + Tetracycline [extracellular space]
   Genes: k141_47_492 or (k141_37_47 and k141_47_71) or (k141_37_45 and k141_47_71 and k141_53_119)

22. Novobiocin transport via diffusion (extracellular to periplasm) (NOVBCNtex)
   Novobiocin [extracellular space] <=> Novobiocin [periplasm]
   Genes: none (spontaneous)

23. Novobiocin transport via TolC system (NOVBCNtpp)
   H+ [periplasm] + Novobiocin [periplasm] => H+ [cytosol] + Novobiocin [extracellular space]
   Genes: k141_37_47 and k141_47_71